One subsystem of Generic genome-scale metabolic model of Homo sapiens (QuantitativeBiology/ai-hackathon-humangem), a genome-scale metabolic model of Homo sapiens: 11 reactions and 7 genes.

- H2O + pyridoxal-phosphate → Pi + pyridoxal in the cytosol. pyridoxal-5'-phosphate phosphohydrolase (EC 3.1.3.74), encoded by SH3BP1 or PHOSPHO2 or KLHL23 or PDXP. PMID 1322411, 14522954.
- ATP + pyridoxal → ADP + H+ + pyridoxal-phosphate in the cytosol. ATP:pyridoxal 5'-phosphotransferase (EC 2.7.1.35), encoded by PDXK. PMID 6088736.
- H2O2 + pyridoxal ⇌ O2 + pyridoxine in the cytosol. pyridoxine:oxygen oxidoreductase (deaminating) (EC 1.1.3.12, 1.4.3.5), encoded by PNPO. PMID 6088736, 9601034.
- ATP + pyridoxine → ADP + H+ + pyridoxine-phosphate in the cytosol. ATP:pyridoxine 5'-phosphotransferase (EC 2.7.1.35), encoded by PDXK. PMID 6088736.
- O2 + pyridoxine-phosphate → H2O2 + pyridoxal-phosphate in the cytosol. pyridoxine 5'-phosphate:oxygen oxidoreductase (EC 1.4.3.5), encoded by PNPO. PMID 6088736, 9601034.
- H2O + pyridoxine-phosphate → Pi + pyridoxine in the cytosol. pyridoxine-5'-phosphate phosphohydrolase (EC 3.1.3.74), encoded by PHOSPHO2 or PDXP.
- H2O + O2 + pyridoxal → 4-pyridoxate + H2O2 in the cytosol. pyridoxal:oxygen 4-oxidoreductase (EC 1.2.3.1), encoded by AOX1.
- ATP + pyridoxamine → ADP + H+ + pyridoxamine-phosphate in the cytosol. ATP:pyridoxal 5'-phosphotransferase (EC 2.7.1.35), encoded by PDXK. PMID 6088736.
- H2O + O2 + pyridoxamine-phosphate → H+ + H2O2 + NH3 + pyridoxal-phosphate in the cytosol. pyridoxamine-5'-phosphate:oxygen oxidoreductase (deaminating) (EC 1.4.3.5), encoded by PNPO. PMID 6088736, 9601034.
- H2O + pyridoxamine-phosphate → Pi + pyridoxamine in the cytosol. pyridoxamine-5'-phosphate phosphohydrolase (EC 3.1.3.74), encoded by PHOSPHO2 or PDXP.
- H2O + O2 + pyridoxamine → H+ + H2O2 + NH3 + pyridoxal in the cytosol. pyridoxamine:oxygen oxidoreductase (deaminating) (EC 1.4.3.5), encoded by PNPO. PMID 6088736, 9601034.

Subsystem: Vitamin B6 metabolism